Starch and sucrose metabolism in Escherichia coli KTE222
Subsystem of AGORA2 Escherichia coli KTE222, a genome-scale metabolic model of Escherichia coli KTE222, version 2.01. It holds 27 reactions and 33 genes.

reaction | equation | compartment | EC | gene rule | PMID
BGLA: 1,4-beta-D-Glucan glucohydrolase | cellobiose + H2O -> 2 D-glucose | cytosol | 3.2.1.21 | WP_000871517.1 | -
MADGBG: beta-glucosidase (methyl-alpha-D-glucoside) | H2O + alpha-Methyl-D-glucoside <-> D-glucose + methanol | cytosol | 3.2.1.21 | WP_000871517.1 | -
MBDGBG: beta-glucosidase | H2O + beta-Methylglucoside <-> D-glucose + methanol | cytosol | 3.2.1.21 | WP_000871517.1 | -
MLTP4: Maltose phosphorylase | Maltose + phosphate <-> beta D-Glucose 1-phosphate + D-glucose | cytosol | 2.4.1.8 | A17I_RS06980 and A17I_RS06980 | -
TREGLUDR2: alpha,alpha-Trehalose:orthophosphate beta-D-glucosyltransferase | phosphate + Trehalose <-> beta D-Glucose 1-phosphate + D-glucose | cytosol | 2.4.1.64 | A17I_RS06980 and A17I_RS06980 | -
S1FBFRCTSLT: Sucrose:sucrose 1F-beta-D-fructosyltransferase | 2 Sucrose <-> 1F-beta-D-Fructosylsucrose + D-glucose | cytosol | - | WP_001774796.1 or A17I_RS08740 | -
CELLBK: beta-glucoside kinase, cellobiose kinase | ATP + cellobiose -> 6-Phospho-beta-D-glucosyl-(1,4)-D-glucose + ADP + H+ | cytosol | - | A17I_RS07905 or WP_001116566.1 | -
GLCS1: glycogen synthase (ADPGlc) | ADP alpha-D-glucoside(2-) -> ADP + Glycogen + H+ | cytosol | 2.4.1.21 | A17I_RS18265 | -
GLCP: glycogen phosphorylase | Glycogen + phosphate -> D-Glucose 1-phosphate | cytosol | - | (A17I_RS18335 or WP_000081909.1) or (A17I_RS18270 or WP_000993449.1) | -
G16BPSi: 3 phospho D glyceroyl phosphate alpha D glucose 1 phosphate 6 phosphotransferase | 3-Phospho-D-glyceroyl phosphate + D-Glucose 1-phosphate -> 3-Phospho-D-glycerate + Alpha-D-Glucose 1,6-bisphosphate | cytosol | - | A17I_RS15880 | -
G1PPTi: D Glucose 1 phosphate D glucose 1 phosphate 6 phosphotransferase irreversible | 2 D-Glucose 1-phosphate + H+ -> Alpha-D-Glucose 1,6-bisphosphate + D-glucose | cytosol | - | WP_001296796.1 | -
MLTP1: Maltodextrin phosphorylase (maltopentaose) | maltopentaose + phosphate <-> D-Glucose 1-phosphate + Maltotetraose | cytosol | 2.4.1.1 | WP_000081909.1 or A17I_RS18335 | -
MLTP2: Maltodextrin phosphorylase (maltohexaose) | Maltohexaose + phosphate <-> D-Glucose 1-phosphate + maltopentaose | cytosol | 2.4.1.1 | A17I_RS18335 or WP_000081909.1 | -
MLTP3: Maltodextrin phosphorylase (maltoheptaose) | maltoheptaose + phosphate <-> D-Glucose 1-phosphate + Maltohexaose | cytosol | 2.4.1.1 | WP_000081909.1 or A17I_RS18335 | -
AMALT4: Amylomaltase (maltohexaose) | Maltose + Maltohexaose -> D-glucose + maltoheptaose | cytosol | 2.4.1.25 | A17I_RS18340 | -
AMALT3: Amylomaltase (maltopentaose) | Maltose + maltopentaose -> D-glucose + Maltohexaose | cytosol | 2.4.1.25 | A17I_RS18340 | -
AMALT2: Amylomaltase (maltotetraose) | Maltose + Maltotetraose -> D-glucose + maltopentaose | cytosol | 2.4.1.25 | A17I_RS18340 | -
MALT6PH: maltose-6-phosphate hydrolase | H2O + Maltose 6-phosphate -> D-Glucose 6-phosphate + D-glucose | cytosol | 3.2.1.122 | - | -
TRE6PS: alpha,alpha-trehalose-phosphate synthase (UDP-forming) | D-Glucose 6-phosphate + UDPglucose -> H+ + alpha,alpha-Trehalose 6-phosphate + UDP | cytosol | 2.4.1.15 | A17I_RS03840 | -
TRE6PH: trehalose-6-phosphate hydrolase | H2O + alpha,alpha-Trehalose 6-phosphate -> D-Glucose 6-phosphate + D-glucose | cytosol | 3.2.1.93 | A17I_RS14190 | -
TRE6PP: trehalose-phosphatase | H2O + alpha,alpha-Trehalose 6-phosphate -> phosphate + Trehalose | cytosol | 3.1.3.12 | A17I_RS03835 or WP_001295645.1 | -
MTI: maltose trehalose isomerase | Trehalose <-> Maltose | cytosol | 5.4.99.16 | WP_001774986.1 or A17I_RS20870 | -
AMALT1: Amylomaltase (maltotriose) | Maltose + maltotriose -> D-glucose + Maltotetraose | cytosol | 2.4.1.25 | A17I_RS18340 | -
MALT: Alpha-Glucosidase | H2O + Maltose -> 2 D-glucose | cytosol | 3.2.1.20 | (WP_000380837.1 or WP_000695453.1) or A17I_RS11435 or (WP_000649007.1 or A17I_RS09750) | -
MALTATr: maltose O-acetyltransferase | Acetyl-CoA + Maltose <-> Acetyl-maltose + CoA | cytosol | 2.3.1.79 | A17I_RS11160 or WP_000102568.1 | -
TREH: Alpha, Alpha-Trehalase | H2O + Trehalose -> 2 D-glucose | cytosol | 3.2.1.28 | (WP_000934218.1 or A17I_RS07570) or A17I_RS17855 or (A17I_RS05205 or WP_000945912.1) | -
UDPGP: UDPglucose Pyrophosphohydrolase | H2O + UDPglucose -> D-Glucose 1-phosphate + 2 H+ + UMP | cytosol | 3.6.1.45, 3.6.1.8, 3.6.1.9 | A17I_RS11055 | -

Genes: A17I_RS18340, WP_000871517.1, A17I_RS07905, WP_001116566.1, A17I_RS15880, WP_001296796.1, A17I_RS18335, WP_000081909.1, A17I_RS18270, WP_000993449.1, A17I_RS18265, WP_000380837.1, WP_000695453.1, A17I_RS11435, WP_000649007.1, A17I_RS09750, A17I_RS11160, WP_000102568.1, A17I_RS06980, WP_001774986.1, A17I_RS20870, WP_001774796.1, A17I_RS08740, A17I_RS14190, A17I_RS03835, WP_001295645.1, A17I_RS03840, WP_000934218.1, A17I_RS07570, A17I_RS17855, A17I_RS05205, WP_000945912.1, A17I_RS11055